Arginine and proline metabolism in Treponema denticola ATCC 33520
Subsystem of AGORA2 Treponema denticola ATCC 33520, a genome-scale metabolic model of Treponema denticola ATCC 33520, version 2.01. It holds 9 reactions and 6 genes.

reaction | equation | compartment | EC | gene rule | PMID
5DOAN: 5-deoxyadenosine nuclosidase | 5-Deoxyadenosine + H2O → 5-deoxyribose + Adenine | cytosol | - | - | -
ADMDC: Adenosylmethionine Decarboxylase | S-Adenosyl-L-methionine + H+ → S-Adenosylmethioninamine + CO2 | cytosol | 4.1.1.50 | - | -
ARGDA: Arginine deiminase | L-arginine + H2O → L-citrulline + Ammonium | cytosol | 3.5.3.6 | HMPREF9722_RS00635 | -
CBMKr: Carbamate kinase | ATP + CO2 + Ammonium ⇌ ADP + Carbamoyl phosphate + 2 H+ | cytosol | 2.7.2.2 | HMPREF9722_RS04370 | -
MTAN: methylthioadenosine nucleosidase | 5-Methylthioadenosine + H2O → 5-Methylthio-D-ribose + Adenine | cytosol | 3.2.2.16 | HMPREF9722_RS02375 and HMPREF9722_RS02375 | -
MTRK: 5-methylthioribose kinase | 5-Methylthio-D-ribose + ATP → 5-Methylthio-5-deoxy-D-ribose 1-phosphate + ADP + H+ | cytosol | 2.7.1.100 | HMPREF9722_RS12500 | -
MTRI: 5-Methylthioribose-1-Phosphate Isomerase | 5-Methylthio-5-deoxy-D-ribose 1-phosphate ⇌ 5-Methylthio-5-deoxy-D-ribulose 1-phosphate | cytosol | 5.3.1.23 | HMPREF9722_RS08030 | -
ORNCD: ornithine cyclodeaminase | Ornithine → Ammonium + L-proline | cytosol | 4.3.1.12 | HMPREF9722_RS03090 | -
ORNTA: ornithine transaminase | 2-Oxoglutarate + Ornithine → L-Glutamate 5-semialdehyde + L-glutamate | cytosol | 2.6.1.13 | - | -